Phenylalanine metabolism in Moraxella catarrhalis 7169
Subsystem of AGORA2 Moraxella catarrhalis 7169, a genome-scale metabolic model of Moraxella catarrhalis 7169, version 2.01. It holds 12 reactions and 14 genes.
Reactions are grouped by the subsystem they have in other AGORA2 strains.

- D-Erythrose 4-phosphate + H2O + Phosphoenolpyruvate -> 2-Dehydro-3-deoxy-D-arabino-heptonate 7-phosphate + phosphate in the cytoplasm. 3-deoxy-D-arabino-heptulosonate 7-phosphate synthetase (EC 4.1.2.15), encoded by unknown genes and E9G_RS06985. MetaNetX MNXR1486.
- 2-Dehydro-3-deoxy-D-arabino-heptonate 7-phosphate -> 3-Dehydroquinate + phosphate in the cytoplasm. 3-dehydroquinate synthase (EC 4.2.3.4), encoded by aroB or E9G_RS08210. MetaNetX MNXR1594.
- 3-Dehydroquinate -> 3-Dehydroshikimate + H2O in the cytoplasm. 3-dehydroquinate dehydratase, irreversible (EC 4.2.1.10), encoded by E9G_RS06450 or WP_003659964.1. MetaNetX MNXR55233.
- 3-Dehydroshikimate + H+ + NADPH <-> NADP+ + Shikimate in the cytoplasm. shikimate dehydrogenase (EC 1.1.1.25), encoded by E9G_RS02460 or WP_003663700.1. MetaNetX MNXR55917.
- ATP + Shikimate -> ADP + H+ + Shikimate 5-phosphate in the cytoplasm. shikimate kinase (EC 2.7.1.71), encoded by 857581.3.1805_1.peg. MetaNetX MNXR4842.
- Phosphoenolpyruvate + Shikimate 5-phosphate <-> 5-O-(1-Carboxyvinyl)-3-phosphoshikimate + phosphate in the cytoplasm. 3-phosphoshikimate 1-carboxyvinyltransferase (EC 2.5.1.19), encoded by 857581.3.1222_23_6.peg. MetaNetX MNXR4464.
- 5-O-(1-Carboxyvinyl)-3-phosphoshikimate -> chorismate + phosphate in the cytoplasm. chorismate synthase (EC 4.2.3.5), encoded by 857581.3.1519_9.peg. MetaNetX MNXR1160.
- chorismate -> Prephenate in the cytoplasm. chorismate mutase (EC 5.4.99.5), encoded by 857581.3.1221_10_13.peg. MetaNetX MNXR1159.
- L-Arogenate + Oxaloacetate <-> L-aspartate + Prephenate in the cytoplasm. L-arogenate:2-oxoglutarate aminotransferase (EC 2.6.1.57), encoded by 857581.3.1924_20.peg. MetaNetX MNXR8691.
- H+ + Prephenate -> CO2 + H2O + keto-phenylpyruvate in the cytoplasm. prephenate dehydratase (EC 4.2.1.51), encoded by 857581.3.1221_10_13.peg. MetaNetX MNXR4404.
- 2-Oxoglutarate + L-phenylalanine <-> L-glutamate + keto-phenylpyruvate in the cytoplasm. Phenylalanine Transaminase (EC 2.6.1.1, 2.6.1.42, 2.6.1.5, 2.6.1.57, 2.6.1.58, 2.6.1.9), encoded by 857581.3.1924_20.peg. Rhea 25155; KEGG R00694; MetaNetX MNXR102631.
- L-phenylalanine <-> trans-Cinnamate + Ammonium in the cytoplasm. L-Phenylalanine ammonia-lyase, encoded by WP_003658995.1 or E9G_RS03240.

Genes: 857581.3.1221_10_13.peg, 857581.3.1519_9.peg, E9G_RS06985, aroB, E9G_RS08210, E9G_RS06450, WP_003659964.1, 857581.3.1924_20.peg, 857581.3.1222_23_6.peg, WP_003658995.1, E9G_RS03240, E9G_RS02460, WP_003663700.1, 857581.3.1805_1.peg